AGORA2 Escherichia coli KTE204: Phenylalanine metabolism
Organism: Escherichia coli KTE204
33 reactions and 38 genes.

reaction | equation | compartment | EC | gene rule | PMID
3-hydroxycinnamate hydroxylase | 3-hydroxycinnamic acid + H+ + NADH + O2 => 2,3-dihydroxicinnamic acid + H2O + NAD+ | cytosol | 1.14.13.- | A15I_RS23140 | -
2,3-dihydroxycinnamate 1,2-dioxygenase | 2,3-dihydroxicinnamic acid + O2 => H+ + 2-hydroxy-6-ketononatrienedioate | cytosol | 1.13.11.16 | A15I_RS23135 | -
2-hydroxy-6-ketononotrienedioate hydrolase | H2O + 2-hydroxy-6-ketononatrienedioate => Fumarate + H+ + 2-Oxopent-4-enoate | cytosol | 3.7.1.14 | A15I_RS23130 | -
2-oxopent-4-enoate hydratase | H2O + 2-Oxopent-4-enoate => 4-Hydroxy-2-oxopentanoate | cytosol | 4.2.1.80 | WP_000160742.1 or A15I_RS23125 | -
4-hydroxy-2-oxopentanoate aldolase | 4-Hydroxy-2-oxopentanoate => Acetaldehyde + Pyruvate | cytosol | 4.1.3.39 | (A15I_RS23115 or WP_001013499.1) or (WP_001013499.1 or A15I_RS23115) | -
3-(3-hydroxy-phenyl)propionate hydroxylase | 3-(3-hydroxy-phenyl)propionate + H+ + NADH + O2 => 3-(2,3-Dihydroxyphenyl)propanoate + H2O + NAD+ | cytosol | 1.14.13.- | A15I_RS23140 | -
2,3-dihydroxypheylpropionate 1,2-dioxygenase | 3-(2,3-Dihydroxyphenyl)propanoate + O2 => H+ + 2-Hydroxy-6-oxonona-2,4-diene-1,9-dioate | cytosol | 1.13.11.16 | A15I_RS23135 | -
2-hydroxy-6-ketonona-2,4-dienedioic acid hydrolase | H2O + 2-Hydroxy-6-oxonona-2,4-diene-1,9-dioate => H+ + 2-Oxopent-4-enoate + Succinate | cytosol | 3.7.1.- | A15I_RS23130 | -
3-deoxy-D-arabino-heptulosonate 7-phosphate synthetase | D-Erythrose 4-phosphate + H2O + Phosphoenolpyruvate => 2-Dehydro-3-deoxy-D-arabino-heptonate 7-phosphate + phosphate | cytosol | 4.1.2.15 | unknown gene and (A15I_RS16140 or A15I_RS20950 or A15I_RS11995) and unknown gene | -
3-dehydroquinate synthase | 2-Dehydro-3-deoxy-D-arabino-heptonate 7-phosphate => 3-Dehydroquinate + phosphate | cytosol | 4.2.3.4 | A15I_RS06670 or WP_000439850.1 | -
3-dehydroquinate dehydratase, irreversible | 3-Dehydroquinate => 3-Dehydroshikimate + H2O | cytosol | 4.2.1.10 | A15I_RS16200 | -
shikimate dehydrogenase | 3-Dehydroshikimate + H+ + NADPH <=> NADP+ + Shikimate | cytosol | 1.1.1.25 | A15I_RS07110 or A15I_RS16205 or WP_000451230.1 or WP_000383491.1 | -
shikimate:NAD+ 3-oxidoreductase | NAD+ + Shikimate <=> 3-Dehydroshikimate + H+ + NADH | cytosol | - | WP_000383491.1 | -
shikimate kinase | ATP + Shikimate => ADP + H+ + Shikimate 5-phosphate | cytosol | 2.7.1.71 | 1181750.3.3673_1.peg | -
3-phosphoshikimate 1-carboxyvinyltransferase | Phosphoenolpyruvate + Shikimate 5-phosphate <=> 5-O-(1-Carboxyvinyl)-3-phosphoshikimate + phosphate | cytosol | 2.5.1.19 | 1181750.3.817_6.peg | -
chorismate synthase | 5-O-(1-Carboxyvinyl)-3-phosphoshikimate => chorismate + phosphate | cytosol | 4.2.3.5 | 1181750.3.2269.peg | -
chorismate mutase | chorismate => Prephenate | cytosol | 5.4.99.5 | 1181750.3.2523_10_13.peg or 1181750.3.2524_10_23.peg | -
L-arogenate aminotransferase | L-Arogenate + 2-Oxoglutarate <=> L-glutamate + Prephenate | cytosol | - | WP_001309772.1 or A15I_RS08075 | -
Phenylalanine Transaminase | 2-Oxoglutarate + L-phenylalanine <=> L-glutamate + keto-phenylpyruvate | cytosol | 2.6.1.1, 2.6.1.42, 2.6.1.5, 2.6.1.57, 2.6.1.58, 2.6.1.9 | 1181750.3.1409_21.peg or 1181750.3.1955_20.peg or 1181750.3.2588_21.peg or 1181750.3.4448_16.peg or 1181750.3.837_21.peg | -
L-arogenate:2-oxoglutarate aminotransferase | L-Arogenate + Oxaloacetate <=> L-aspartate + Prephenate | cytosol | 2.6.1.57 | 1181750.3.1409_21.peg or 1181750.3.1955_20.peg or 1181750.3.2588_21.peg or 1181750.3.4448_16.peg or 1181750.3.837_21.peg | -
prephenate dehydratase | H+ + Prephenate => CO2 + H2O + keto-phenylpyruvate | cytosol | 4.2.1.51 | 1181750.3.2523_10_13.peg | -
L-quinate:NADP+ 3-oxidoreductase | NADP+ + Quinate <=> 3-Dehydroquinate + H+ + NADPH | cytosol | - | WP_000383491.1 | -
Quinate:NAD+ 5-oxidoreductase | NAD+ + Quinate <=> 3-Dehydroquinate + H+ + NADH | cytosol | - | WP_000383491.1 | -
Melilotate 3-monooxygenase | H+ + Melilotate + NADH + O2 => 3-(2,3-Dihydroxyphenyl)propanoate + H2O + NAD+ | cytosol | 1.14.13.4 | A15I_RS23140 | -
Phenylacetate Coenzyme A Ligase | ATP + CoA + phenylacetate => AMP + phenylacetyl-CoA(4-) + Diphosphate | cytosol | 6.2.1.30 | - | -
predicted multicomponent oxygenase/reductase subunit for phenylacetic acid degradation | H2O + O2 + phenylacetyl-CoA(4-) => cis-dihydrodiol derivative of phenylacetyl-CoA | cytosol | 1.14.13.149 | - | -
Beta-ketoadipyl-CoA thiolase | CoA + cis-dihydrodiol derivative of phenylacetyl-CoA + H2O => Acetyl-CoA + 3-hydroxyadipyl-CoA | cytosol | 2.3.1.16 | - | -
L-Phenylalanine Carboxy-Lyase | H+ + L-phenylalanine => CO2 + 2-phenylethanamine | cytosol | 4.1.1.28, 4.1.1.53 | A15I_RS03375 or WP_001005579.1 | -
Phenylpropanoate Dioxygenase | H+ + NADH + O2 + Phenylpropanoate => cis-3-(3-carboxyethyl)-3,5-cyclohexadiene-1,2-diol + NAD+ | cytosol | 1.14.12.19 | A15I_RS12310 or A15I_RS12305 or (A15I_RS12290 and A15I_RS12300) | -
2,3-dihydroxyphenylpropionate dehydrogenase | cis-3-(3-carboxyethyl)-3,5-cyclohexadiene-1,2-diol + NAD+ => 3-(2,3-Dihydroxyphenyl)propanoate + H+ + NADH | cytosol | 1.3.1.87 | A15I_RS12295 | -
L-Phenylalanine ammonia-lyase | L-phenylalanine <=> trans-Cinnamate + Ammonium | cytosol | - | WP_001316209.1 or A15I_RS0124275 | -
Cinnamate dioxygenase | trans-Cinnamate + H+ + NADH + O2 => cis-3-(3-carboxyethenyl)-3,5-cyclohexadiene-1,2-diol + NAD+ | cytosol | 1.14.12.19, 1.14.12.- | A15I_RS12310 or A15I_RS12305 | -
2,3-dihydroxycinnamate dehydrogenase | cis-3-(3-carboxyethenyl)-3,5-cyclohexadiene-1,2-diol + NAD+ => 2,3-dihydroxicinnamic acid + H+ + NADH | cytosol | 1.3.1.87 | A15I_RS12295 | -